Beta-alanine metabolism in Homo sapiens
Subsystem of HS_578T (SysBioChalmers/EnzymeConstrained_humanModels), a genome-scale metabolic model of Homo sapiens. It holds 6 reactions and 9 genes.

1. HMR_4078, EC 1.5.3.17
   H2O + O2 + spermine → 3-amino-propanal + H2O2 + spermidine  (cytosol)
   Genes: SMOX

2. Aldehyde Dehydrogenase (NAD+) (HMR_4079), EC 1.2.1.3
   3-amino-propanal + H2O + NADP+ → beta-alanine + 2 H+ + NADPH  (cytosol)
   Genes: ALDH3A2 or ALDH1B1 or ALDH9A1 or ALDH7A1

3. HMR_7993, EC 1.2.1.3
   3-amino-propanal + H2O + NAD+ → beta-alanine + 2 H+ + NADH  (cytosol)
   Genes: ALDH3A2 or ALDH1B1 or ALDH9A1 or ALDH7A1

4. HMR_4427, EC 3.4.13.3, 3.4.13.20
   carnosine + H2O → beta-alanine + histidine  (cytosol)
   Genes: CNDP2
   Evidence: PMID 2334521, 4026801

5. HMR_4689
   4-aminobutanal + H2O + NAD+ → 4-aminobutyrate + 2 H+ + NADH  (cytosol)
   Genes: ALDH9A1

6. HMR_4735, EC 4.2.1.17
   acrylyl-CoA + H2O ⇌ 3-hydroxypropionyl-CoA  (mitochondria)
   Genes: HADHA and EHHADH and ECHS1
   Evidence: PMID 10671535